# Cardiolipin Biosynthesis CL(18:2(9Z,12Z)/20:5(5Z,8Z,11Z,14Z,17Z)/20:5(5Z,8Z,11Z,14Z,17Z)/18:1(9Z)) (SMP0658517)

Organism: Rattus norvegicus
Category: Metabolite Pathway / Metabolic

## Summary
Cardiolipin (CL) is an important component of the inner mitochondrial membrane where it constitutes about 20% of the total lipid composition. It is essential for the optimal function of numerous enzymes that are involved in mitochondrial energy metabolism (Wikipedia). Cardiolipin biosynthesis occurs mainly in the mitochondria, but there also exists an alternative synthesis route for CDP-diacylglycerol that takes place in the endoplasmic reticulum. This second route may supplement this pathway. All membrane-localized enzymes are coloured dark green in the image. First, dihydroxyacetone phosphate (or glycerone phosphate) from glycolysis is used by the cytosolic enzyme glycerol-3-phosphate dehydrogenase [NAD(+)] to synthesize sn-glycerol 3-phosphate. Second, the mitochondrial outer membrane enzyme glycerol-3-phosphate acyltransferase esterifies an acyl-group to the sn-1 position of sn-glycerol 3-phosphate to form 1-acyl-sn-glycerol 3-phosphate (lysophosphatidic acid or LPA). Third, the enzyme 1-acyl-sn-glycerol-3-phosphate acyltransferase converts LPA into phosphatidic acid (PA or 1,2-diacyl-sn-glycerol 3-phosphate) by esterifying an acyl-group to the sn-2 position of the glycerol backbone. PA is then transferred to the inner mitochondrial membrane to continue cardiolipin synthesis. Fourth, magnesium-dependent phosphatidate cytidylyltransferase catalyzes the conversion of PA into CDP-diacylglycerol. Fifth, CDP-diacylglycerol--glycerol-3-phosphate 3-phosphatidyltransferase synthesizes phosphatidylglycerophosphate (PGP). Sixth, phosphatidylglycerophosphatase and protein-tyrosine phosphatase dephosphorylates PGP to form phosphatidylglycerol (PG). Last, cardiolipin synthase catalyzes the synthesis of cardiolipin by transferring a phosphatidyl group from a second CDP-diacylglycerol to PG. It requires a divalent metal cation cofactor.

## References
PMID 15057822, PMID 22673903, PMID 15489334, PMID 15632090